created_PA14_for_model_polisher (Linelili/Creation_Pipeline): Lysine degradation
Organism: Pseudomonas aeruginosa UCBPP-PA14
5 reactions and 1 gene.

reaction | equation | compartment | EC | gene rule | PMID
lysine decarboxylase | L-Lysine + H+ → CO2 + Cadaverine | cytosol | 4.1.1.18 | PA14_41020 | -
Diamine oxidase | O2 + Cadaverine → NH3 + H2O2 + H+ + Piperideine | cytosol | - | - | -
delta-aminovalerate aminotransferase | 2-Oxoglutarate + delta-aminovalerate ⇌ L-Glutamate + 2 H+ + 5-Oxopentanoate | cytosol | 2.6.1.48 | - | -
glutarate-semialdehyde dehydrogenase | H2O + NAD + 5-Oxopentanoate → NADH + 2 H+ + Glutarate | cytosol | 1.2.1.20 | - | -
glutaryl-coa synthetase | ATP + CoA + Glutarate ⇌ ADP + Phosphate + Glutaryl-CoA | cytosol | 6.2.1.6 | - | -